Nucleotide metabolism - Vreelandella sulfidaeris
KEGG pathway hsr01232
Organism: Vreelandella sulfidaeris (Prokaryotes > Bacteria > other Gammaproteobacteria > Vreelandella)
Projected from a reference pathway through KEGG orthologs, so not all of it need apply to this organism.
Class: Pathway map

Deoxyribonucleotide biosynthesis, ADP/GDP/CDP/UDP => dATP/dGTP/dCTP/dUTP (module M00053, complete in this genome):
(1) ADP => dADP. dADP + Thioredoxin disulfide + H2O <=> Thioredoxin + ADP (R02017, EC 1.17.4.1). Catalysed by ribonucleoside-diphosphate reductase alpha chain: HSBAA_02290, HSBAA_25660, HSBAA_30610; ribonucleoside-diphosphate reductase beta chain: HSBAA_25680, nrdB (HSBAA_30590).
(2) dADP <=> dATP. ATP + dADP <=> ADP + dATP (R01137, EC 2.7.4.6). Catalysed by nucleoside-diphosphate kinase: HSBAA_09100.
(3) New starting compound: GDP => dGDP. dGDP + Thioredoxin disulfide + H2O <=> GDP + Thioredoxin (R02019, EC 1.17.4.1). Catalysed by ribonucleoside-diphosphate reductase alpha chain: HSBAA_02290, HSBAA_25660, HSBAA_30610; ribonucleoside-diphosphate reductase beta chain: HSBAA_25680, nrdB.
(4) dGDP <=> dGTP. ATP + dGDP <=> ADP + dGTP (R01857, EC 2.7.4.6). Catalysed by nucleoside-diphosphate kinase: HSBAA_09100.
(5) New starting compound: CDP => dCDP. dCDP + Thioredoxin disulfide + H2O <=> Thioredoxin + CDP (R02024, EC 1.17.4.1). Catalysed by ribonucleoside-diphosphate reductase alpha chain: HSBAA_02290, HSBAA_25660, HSBAA_30610; ribonucleoside-diphosphate reductase beta chain: HSBAA_25680, nrdB.
(6) dCDP <=> dCTP. ATP + dCDP <=> ADP + dCTP (R02326, EC 2.7.4.6). Catalysed by nucleoside-diphosphate kinase: HSBAA_09100.
(7) New starting compound: UDP <=> dUDP. dUDP + Thioredoxin disulfide + H2O <=> Thioredoxin + UDP (R02018, EC 1.17.4.1). Catalysed by ribonucleoside-diphosphate reductase alpha chain: HSBAA_02290, HSBAA_25660, HSBAA_30610; ribonucleoside-diphosphate reductase beta chain: HSBAA_25680, nrdB.
(8) dUDP <=> dUTP. ATP + dUDP <=> ADP + dUTP (R02331, EC 2.7.4.6). Catalysed by nucleoside-diphosphate kinase: HSBAA_09100.

Pyrimidine deoxyribonucleotide biosynthesis, UDP => dTTP (module M00938, complete in this genome):
(1) UDP <=> dUDP. Reaction R02018 (HSBAA_02290, HSBAA_25660, HSBAA_30610, HSBAA_25680, nrdB), as in step 7 of module M00053.
(2) dUDP <=> dUTP. Reaction R02331 (HSBAA_09100), as in step 8 of module M00053.
(3) dUTP => dUMP. dUTP + H2O <=> dUMP + Diphosphate (R02100, EC 3.6.1.23). Catalysed by dUTP diphosphatase: HSBAA_06930.
(4) dUMP => dTMP. dUMP + 5,10-Methylenetetrahydrofolate <=> Dihydrofolate + dTMP (R02101, EC 2.1.1.45). Catalysed by thymidylate synthase: thyA (HSBAA_20650), HSBAA_30560.
(5) dTMP => dTDP. ATP + dTMP <=> ADP + dTDP (R02094, EC 2.7.4.9). Catalysed by dTMP kinase: tmk (HSBAA_25440).
(6) dTDP <=> dTTP. ATP + dTDP <=> ADP + dTTP (R02093, EC 2.7.4.6). Catalysed by nucleoside-diphosphate kinase: HSBAA_09100.

Guanine ribonucleotide biosynthesis, IMP => GDP,GTP (module M00050, complete in this genome):
(1) IMP => Xanthosine 5'-phosphate. IMP + NAD+ + H2O <=> Xanthosine 5'-phosphate + NADH + H+ (R01130, EC 1.1.1.205). Catalysed by IMP dehydrogenase: HSBAA_11480.
(2) Xanthosine 5'-phosphate => GMP. ATP + Xanthosine 5'-phosphate + Ammonia <=> AMP + Diphosphate + GMP (R01230, EC 6.3.5.2). Catalysed by GMP synthase (glutamine-hydrolysing): guaA (HSBAA_11490), HSBAA_14280. Alternatively: ATP + Xanthosine 5'-phosphate + L-Glutamine + H2O <=> AMP + Diphosphate + GMP + L-Glutamate (R01231, EC 6.3.5.2). Catalysed by GMP synthase (glutamine-hydrolysing): guaA, HSBAA_14280.
(3) GMP <=> GDP. ATP + GMP <=> ADP + GDP (R00332, EC 2.7.4.8). Catalysed by guanylate kinase: HSBAA_66070.
(4) GDP <=> GTP. ATP + GDP <=> ADP + GTP (R00330, EC 2.7.4.6). Catalysed by nucleoside-diphosphate kinase: HSBAA_09100.

Adenine ribonucleotide biosynthesis, IMP => ADP,ATP (module M00049, complete in this genome):
(1) IMP => N6-(1,2-Dicarboxyethyl)-AMP. GTP + IMP + L-Aspartate <=> GDP + Orthophosphate + N6-(1,2-Dicarboxyethyl)-AMP (R01135, EC 6.3.4.4). Catalysed by adenylosuccinate synthase: purA (HSBAA_23660).
(2) N6-(1,2-Dicarboxyethyl)-AMP => AMP. N6-(1,2-Dicarboxyethyl)-AMP <=> Fumarate + AMP (R01083, EC 4.3.2.2). Catalysed by adenylosuccinate lyase: HSBAA_17490.
(3) AMP <=> ADP. ATP + AMP <=> 2 ADP (R00127, EC 2.7.4.3). Catalysed by adenylate kinase: adk (HSBAA_52790).
(4) ADP <=> ATP. ATP + NDP <=> ADP + Nucleoside triphosphate (R00331, EC 2.7.4.6). Catalysed by nucleoside-diphosphate kinase: HSBAA_09100.

Adenine ribonucleotide degradation, AMP => Urate (module M00958, partly present):
(1) AMP => IMP. Reaction R00181. No gene is listed for this step.
(2) IMP => Inosine. IMP + H2O <=> Inosine + Orthophosphate (R01126, EC 3.1.3.5, 3.1.3.-). Catalysed by 5'/3'-nucleotidase: surE (HSBAA_49700); GMP/IMP 5'-nucleotidase: HSBAA_19840.
(3) From the substrate of step 1: AMP => Adenosine. AMP + H2O <=> Adenosine + Orthophosphate (R00183, EC 3.1.3.5). Catalysed by 5'/3'-nucleotidase: surE.
(4) Adenosine => Inosine. Adenosine + H2O <=> Inosine + Ammonia (R01560, EC 3.5.4.4). Catalysed by purine-nucleoside/S-methyl-5'-thioadenosine phosphorylase / adenosine deaminase: HSBAA_55120.
(5) Inosine <=> Hypoxanthine. Inosine + Orthophosphate <=> Hypoxanthine + alpha-D-Ribose 1-phosphate (R01863, EC 2.4.2.1). Catalysed by purine-nucleoside phosphorylase: deoD (HSBAA_14470); purine-nucleoside/S-methyl-5'-thioadenosine phosphorylase / adenosine deaminase: HSBAA_55120.
(6) Hypoxanthine => Xanthine. Hypoxanthine + NAD+ + H2O <=> Xanthine + NADH + H+ (R01768, EC 1.17.1.4). Catalysed by xanthine dehydrogenase YagS FAD-binding subunit: HSBAA_64180; xanthine dehydrogenase large subunit: HSBAA_35660; xanthine dehydrogenase YagT iron-sulfur-binding subunit: HSBAA_64200.
(7) Xanthine => Urate. Xanthine + NAD+ + H2O <=> Urate + NADH + H+ (R02103, EC 1.17.1.4). Catalysed by xanthine dehydrogenase YagS FAD-binding subunit: HSBAA_64180; xanthine dehydrogenase large subunit: HSBAA_35660; xanthine dehydrogenase YagT iron-sulfur-binding subunit: HSBAA_64200.

Pyrimidine ribonucleotide biosynthesis, UMP => UDP/UTP,CDP/CTP (module M00052, partly present):
(1) UMP <=> UDP. Reaction R00158. No gene is listed for this step.
(2) UDP <=> UTP. ATP + UDP <=> ADP + UTP (R00156, EC 2.7.4.6). Catalysed by nucleoside-diphosphate kinase: HSBAA_09100.
(3) UTP => CTP. ATP + UTP + Ammonia <=> ADP + Orthophosphate + CTP (R00571, EC 6.3.4.2). Catalysed by CTP synthase: HSBAA_10500. Alternatively: ATP + UTP + L-Glutamine + H2O <=> ADP + Orthophosphate + CTP + L-Glutamate (R00573, EC 6.3.4.2). Catalysed by CTP synthase: HSBAA_10500.
(4) CTP <=> CDP. ATP + CDP <=> ADP + CTP (R00570, EC 2.7.4.6). Catalysed by nucleoside-diphosphate kinase: HSBAA_09100.

Guanine ribonucleotide degradation, GMP => Urate (module M00959, partly present):
(1) GMP => Guanosine. GMP + H2O <=> Guanosine + Orthophosphate (R01227, EC 3.1.3.5, 3.1.3.-). Catalysed by 5'/3'-nucleotidase: surE; GMP/IMP 5'-nucleotidase: HSBAA_19840.
(2) Guanosine <=> Guanine. Guanosine + Orthophosphate <=> Guanine + alpha-D-Ribose 1-phosphate (R02147, EC 2.4.2.1). Catalysed by purine-nucleoside phosphorylase: deoD; purine-nucleoside/S-methyl-5'-thioadenosine phosphorylase / adenosine deaminase: HSBAA_55120.
(3) Guanine => Xanthine. Guanine + H2O <=> Xanthine + Ammonia (R01676, EC 3.5.4.3). Catalysed by guanine deaminase: HSBAA_35690.
(4) Xanthine => Urate. Reaction R02103 (HSBAA_64180, HSBAA_35660, HSBAA_64200), as in step 7 of module M00958.

Further reactions:
- Adenine <=> AMP. AMP + Diphosphate <=> Adenine + 5-Phospho-alpha-D-ribose 1-diphosphate (R00190, EC 2.4.2.7). Catalysed by adenine phosphoribosyltransferase: apt (HSBAA_36560).
- Adenine => Hypoxanthine. Adenine + H2O <=> Hypoxanthine + Ammonia (R01244, EC 3.5.4.2). Catalysed by adenine deaminase: HSBAA_35730.
- Hypoxanthine => IMP. IMP + Diphosphate <=> Hypoxanthine + 5-Phospho-alpha-D-ribose 1-diphosphate (R01132, EC 2.4.2.8). Catalysed by hypoxanthine phosphoribosyltransferase: HSBAA_36290, HSBAA_36300.
- dGTP => Deoxyguanosine. dGTP + H2O <=> Deoxyguanosine + Triphosphate (R01856, EC 3.1.5.1). Catalysed by dGTPase: HSBAA_00820.
- dGMP => Deoxyguanosine. dGMP + H2O <=> Deoxyguanosine + Orthophosphate (R01968, EC 3.1.3.5). Catalysed by 5'/3'-nucleotidase: surE.
- Deoxyguanosine <=> Guanine. Deoxyguanosine + Orthophosphate <=> Guanine + 2-Deoxy-D-ribose 1-phosphate (R01969, EC 2.4.2.1). Catalysed by purine-nucleoside phosphorylase: deoD.
- Guanine => GMP. GMP + Diphosphate <=> Guanine + 5-Phospho-alpha-D-ribose 1-diphosphate (R01229, EC 2.4.2.22, 2.4.2.8). Catalysed by hypoxanthine phosphoribosyltransferase: HSBAA_36290, HSBAA_36300; xanthine phosphoribosyltransferase: gpt (HSBAA_36550).
- dGMP <=> dGDP. ATP + dGMP <=> ADP + dGDP (R02090, EC 2.7.4.8). Catalysed by guanylate kinase: HSBAA_66070.
- Cytosine => Uracil. Cytosine + H2O <=> Uracil + Ammonia (R00974, EC 3.5.4.1). Catalysed by cytosine/creatinine deaminase: codA (HSBAA_59120).
- Uracil => UMP. UMP + Diphosphate <=> Uracil + 5-Phospho-alpha-D-ribose 1-diphosphate (R00966, EC 2.4.2.9). Catalysed by uracil phosphoribosyltransferase: HSBAA_36520.
- UMP => Uridine. UMP + H2O <=> Uridine + Orthophosphate (R00963, EC 3.1.3.5). Catalysed by 5'/3'-nucleotidase: surE.
- CMP => Cytidine. CMP + H2O <=> Cytidine + Orthophosphate (R00511, EC 3.1.3.5). Catalysed by 5'/3'-nucleotidase: surE.
- CMP <=> CDP. ATP + CMP <=> ADP + CDP (R00512, EC 2.7.4.25). Catalysed by CMP/dCMP kinase: cmk (HSBAA_28870).
- Cytidine => Uridine. Cytidine + H2O <=> Uridine + Ammonia (R01878, EC 3.5.4.5). Catalysed by cytidine deaminase: cdd (HSBAA_14460).
- dUMP => dUDP. ATP + dUMP <=> ADP + dUDP (R02098, EC 2.7.4.9). Catalysed by dTMP kinase: tmk.
- dUMP => Deoxyuridine. dUMP + H2O <=> Deoxyuridine + Orthophosphate (R02102, EC 3.1.3.5). Catalysed by 5'/3'-nucleotidase: surE.
- dCMP => Deoxycytidine. dCMP + H2O <=> Deoxycytidine + Orthophosphate (R01664, EC 3.1.3.5). Catalysed by 5'/3'-nucleotidase: surE.
- dCMP <=> dCDP. ATP + dCMP <=> ADP + dCDP (R01665, EC 2.7.4.25). Catalysed by CMP/dCMP kinase: cmk.
- Deoxycytidine => Deoxyuridine. Deoxycytidine + H2O <=> Deoxyuridine + Ammonia (R02485, EC 3.5.4.5). Catalysed by cytidine deaminase: cdd.
- dCTP => dUTP. dCTP + H2O <=> dUTP + Ammonia (R02325, EC 3.5.4.13). Catalysed by dCTP deaminase: HSBAA_36820.
- dTMP => Thymidine. dTMP + H2O <=> Thymidine + Orthophosphate (R01569, EC 3.1.3.5). Catalysed by 5'/3'-nucleotidase: surE.
- Thymidine <=> Thymine. Thymidine + Orthophosphate <=> Thymine + 2-Deoxy-D-ribose 1-phosphate (R01570, EC 2.4.2.4). Catalysed by thymidine phosphorylase: HSBAA_14510.
- dTTP => dTMP. dTTP + H2O <=> dTMP + Diphosphate (R11323, EC 3.6.1.9, 3.6.1.-). Catalysed by nucleoside triphosphate diphosphatase: HSBAA_26200; nucleoside triphosphate pyrophosphatase: HSBAA_23970.
- Adenosine <=> Adenine. Adenosine + Orthophosphate <=> Adenine + alpha-D-Ribose 1-phosphate (R01561, EC 2.4.2.1). Catalysed by purine-nucleoside phosphorylase: deoD; purine-nucleoside/S-methyl-5'-thioadenosine phosphorylase / adenosine deaminase: HSBAA_55120.
- Xanthine => Xanthosine 5'-phosphate. Xanthosine 5'-phosphate + Diphosphate <=> Xanthine + 5-Phospho-alpha-D-ribose 1-diphosphate (R02142, EC 2.4.2.22, 2.4.2.8). Catalysed by hypoxanthine phosphoribosyltransferase: HSBAA_36290, HSBAA_36300; xanthine phosphoribosyltransferase: gpt.
- Xanthosine 5'-phosphate => Xanthosine. Xanthosine 5'-phosphate + H2O <=> Xanthosine + Orthophosphate (R02719, EC 3.1.3.5). Catalysed by 5'/3'-nucleotidase: surE.
- Xanthosine <=> Xanthine. Xanthosine + Orthophosphate <=> Xanthine + alpha-D-Ribose 1-phosphate (R02297, EC 2.4.2.1). Catalysed by purine-nucleoside phosphorylase: deoD.
- ATP => AMP. ATP + H2O <=> AMP + Diphosphate (R00087, EC 3.6.1.9). Catalysed by nucleoside triphosphate diphosphatase: HSBAA_26200.
- GTP => GMP. GTP + H2O <=> GMP + Diphosphate (R00426, EC 3.6.1.9). Catalysed by nucleoside triphosphate diphosphatase: HSBAA_26200.
- UTP => UMP. UTP + H2O <=> UMP + Diphosphate (R00662, EC 3.6.1.9, 3.6.1.-). Catalysed by nucleoside triphosphate diphosphatase: HSBAA_26200; nucleoside triphosphate pyrophosphatase: HSBAA_23970.
- CTP => CMP. CTP + H2O <=> CMP + Diphosphate (R00515, EC 3.6.1.9, 3.6.1.-). Catalysed by nucleoside triphosphate diphosphatase: HSBAA_26200; nucleoside triphosphate pyrophosphatase: HSBAA_23970.
- dIDP <=> dITP. ATP + dIDP <=> ADP + dITP (R03530, EC 2.7.4.6). Catalysed by nucleoside-diphosphate kinase: HSBAA_09100.
- 2'-Deoxyinosine 5'-phosphate => Deoxyinosine. 2'-Deoxyinosine 5'-phosphate + H2O <=> Deoxyinosine + Orthophosphate (R12958, EC 3.1.3.5). Catalysed by 5'/3'-nucleotidase: surE.
- Deoxyinosine <=> Hypoxanthine. Deoxyinosine + Orthophosphate <=> Hypoxanthine + 2-Deoxy-D-ribose 1-phosphate (R02748, EC 2.4.2.1). Catalysed by purine-nucleoside phosphorylase: deoD.
- IDP <=> ITP. ATP + IDP <=> ADP + ITP (R00722, EC 2.7.4.6). Catalysed by nucleoside-diphosphate kinase: HSBAA_09100.
- dAMP <=> dADP. ATP + dAMP <=> ADP + dADP (R01547, EC 2.7.4.3). Catalysed by adenylate kinase: adk.
- dAMP => Deoxyadenosine. dAMP + H2O <=> Deoxyadenosine + Orthophosphate (R02088, EC 3.1.3.5). Catalysed by 5'/3'-nucleotidase: surE.
- Deoxyadenosine <=> Adenine. Deoxyadenosine + Orthophosphate <=> Adenine + 2-Deoxy-D-ribose 1-phosphate (R02557, EC 2.4.2.1). Catalysed by purine-nucleoside phosphorylase: deoD.

Modules complete in this genome:
- Adenine ribonucleotide biosynthesis, IMP => ADP,ATP (M00049)
- Guanine ribonucleotide biosynthesis, IMP => GDP,GTP (M00050)
- Deoxyribonucleotide biosynthesis, ADP/GDP/CDP/UDP => dATP/dGTP/dCTP/dUTP (M00053)
- Pyrimidine deoxyribonucleotide biosynthesis, UDP => dTTP (M00938)
